One subsystem of CfelisWinnie (maureencarey/paradigm), a genome-scale metabolic model of an organism or community that the file does not name: 6 reactions and 5 genes.
The model file names no subsystems; reactions are grouped by the subsystem or pathway that their identifiers have in BiGG, VMH, KEGG or MetaCyc, so a group may be only a fragment of its pathway.

- H2O + NAD+ + 5-Oxopentanoate => Glutarate + 2 H+ + NADH in the cytosol. Glutarate-semialdehyde:NAD+ oxidoreductase (EC 1.2.1.20), encoded by CF001283.mRNA-p1.
- ATP + CoA + Glutarate => ADP + Glutaryl-CoA mitochondria + Phosphate in the cytosol. Glutaryl-CoA synthetase (EC 6.2.1.6), encoded by CF002660.mRNA-p1.
- 2-Oxoglutarate + D-Lysine => 6-Amino-2-oxohexanoate + D-Glutamate in the cytosol. D Lysine2 oxoglutarate aminotransferase, encoded by CF003463.mRNA-p1.
- D-Lysine + Pyruvate => 6-Amino-2-oxohexanoate + D-Alanine in the cytosol. D Lysinepyruvate aminotransferase, encoded by CF003463.mRNA-p1.
- 2 Oxoadipate + H+ + Lipoamide => S-Glutaryldihydrolipoamide + CO2 in the cytosol. 2 Oxoadipatelipoamde 2 oxidoreductase decarboxylating and acceptor succinylating (EC 1.2.4.2), encoded by CF002999.mRNA-p1.
- S-Glutaryldihydrolipoamide + CoA => Dihydrolipoamide + Glutaryl-CoA mitochondria in the cytosol. Glutaryl CoAdihydrolipoamide S succinyltransferase (EC 2.3.1.61), encoded by CF000250.mRNA-p1.

Subsystem: Lysine metabolism